# Cardiolipin Biosynthesis CL(18:1(9Z)/22:5(4Z,7Z,10Z,13Z,16Z)/22:6(4Z,7Z,10Z,13Z,16Z,19Z)/20:5(5Z,8Z,11Z,14Z,17Z)) (SMP0293522, PW299148)

Organism: Mus musculus
Category: Metabolite Pathway / Metabolic
Propagated by homology from PW217766

## Summary
Cardiolipin (CL) is an important component of the inner mitochondrial membrane where it constitutes about 20% of the total lipid composition. It is essential for the optimal function of numerous enzymes that are involved in mitochondrial energy metabolism (Wikipedia). Cardiolipin biosynthesis occurs mainly in the mitochondria, but there also exists an alternative synthesis route for CDP-diacylglycerol that takes place in the endoplasmic reticulum. This second route may supplement this pathway. All membrane-localized enzymes are coloured dark green in the image. First, dihydroxyacetone phosphate (or glycerone phosphate) from glycolysis is used by the cytosolic enzyme glycerol-3-phosphate dehydrogenase [NAD(+)] to synthesize sn-glycerol 3-phosphate. Second, the mitochondrial outer membrane enzyme glycerol-3-phosphate acyltransferase esterifies an acyl-group to the sn-1 position of sn-glycerol 3-phosphate to form 1-acyl-sn-glycerol 3-phosphate (lysophosphatidic acid or LPA). Third, the enzyme 1-acyl-sn-glycerol-3-phosphate acyltransferase converts LPA into phosphatidic acid (PA or 1,2-diacyl-sn-glycerol 3-phosphate) by esterifying an acyl-group to the sn-2 position of the glycerol backbone. PA is then transferred to the inner mitochondrial membrane to continue cardiolipin synthesis. Fourth, magnesium-dependent phosphatidate cytidylyltransferase catalyzes the conversion of PA into CDP-diacylglycerol. Fifth, CDP-diacylglycerol--glycerol-3-phosphate 3-phosphatidyltransferase synthesizes phosphatidylglycerophosphate (PGP). Sixth, phosphatidylglycerophosphatase and protein-tyrosine phosphatase dephosphorylates PGP to form phosphatidylglycerol (PG). Last, cardiolipin synthase catalyzes the synthesis of cardiolipin by transferring a phosphatidyl group from a second CDP-diacylglycerol to PG. It requires a divalent metal cation cofactor.

## Proteins
Glycerol-3-phosphate dehydrogenase [NAD(+)], cytoplasmic (Gpd1, P13707); Glycerol-3-phosphate dehydrogenase [NAD(+)], cytoplasmic (Gpd1, Q5DTS5); 1-Acyl-sn-glycerol-3-phosphate acyltransferase epsilon (Agpat5, Q9D1E8); 1-acyl-sn-glycerol-3-phosphate acyltransferase epsilon (Agpat5, Q8CGN6); Phosphatidate cytidylyltransferase 2 (Cds2, Q99L43); Phosphatidate cytidylyltransferase 2 (Cds2, Q6NSU1); CDP-diacylglycerol--glycerol-3-phosphate 3-phosphatidyltransferase, mitochondrial (Pgs1, Q8BHF7); CDP-diacylglycerol--glycerol-3-phosphate 3-phosphatidyltransferase, mitochondrial (Pgs1, Q8R4R7); Phosphatidylglycerophosphatase and protein-tyrosine phosphatase 1 (Ptpmt1, Q66GT5); Phosphatidylglycerophosphatase and protein-tyrosine phosphatase 1 (Ptpmt1, Q9D622); Glycerol-3-phosphate acyltransferase; Cardiolipin synthase

## Genes in the diagram
Gpam, Crls1

## Metabolites
CDP-DG(18:1(9Z)/22:5(4Z,7Z,10Z,13Z,16Z)); Coenzyme A; Cytidine monophosphate; Cytidine triphosphate; Dihydroxyacetone phosphate; Glycerol 3-phosphate; Hydrogen Ion; LysoPA(18:1(9Z)/0:0); NAD; NADH; Oleoyl-CoA; Osbondoyl-CoA; PA(18:1(9Z)/22:5(4Z,7Z,10Z,13Z,16Z)); PG(16:0/16:0); PGP(18:1(9Z)/22:5(4Z,7Z,10Z,13Z,16Z)); Phosphate; Pyrophosphate; Water

## Reactions among these elements
1. Dihydroxyacetone phosphate + NADH => Glycerol 3-phosphate + NAD; enzyme: Glycerol-3-phosphate dehydrogenase [NAD(+)], cytoplasmic (Gpd1)
2. Oleoyl-CoA + Glycerol 3-phosphate => Coenzyme A + LysoPA(18:1(9Z)/0:0); enzyme: Glycerol-3-phosphate acyltransferase (Gpam), glycerol-3-phosphate acyltransferase
3. LysoPA(18:1(9Z)/0:0) + Osbondoyl-CoA => PA(18:1(9Z)/22:5(4Z,7Z,10Z,13Z,16Z)) + Coenzyme A; enzyme: 1-Acyl-sn-glycerol-3-phosphate acyltransferase epsilon (Agpat5)
4. Cytidine triphosphate + PA(18:1(9Z)/22:5(4Z,7Z,10Z,13Z,16Z)) => Pyrophosphate + CDP-DG(18:1(9Z)/22:5(4Z,7Z,10Z,13Z,16Z)); enzyme: Phosphatidate cytidylyltransferase 2 (Cds2)
5. CDP-DG(18:1(9Z)/22:5(4Z,7Z,10Z,13Z,16Z)) + Glycerol 3-phosphate => PGP(18:1(9Z)/22:5(4Z,7Z,10Z,13Z,16Z)) + Cytidine monophosphate; enzyme: CDP-diacylglycerol--glycerol-3-phosphate 3-phosphatidyltransferase, mitochondrial (Pgs1)

## References
PMID 3027100, PMID 3755721, PMID 3015943, PMID 1721057, PMID 16682971, PMID 16141072